A KEGG organism pathway
Organism: Halomonas sp. DN3 (Prokaryotes > Bacteria > other Gammaproteobacteria > Halomonas)
The steps and any description are KEGG's general ones. This genome's genes are matched to them by orthology.
Only part of this genome's gene assignments is listed here.

Reactions
- L-Tyrosine <=> 3-(4-Hydroxyphenyl)pyruvate. L-Tyrosine + 2-Oxoglutarate <=> 3-(4-Hydroxyphenyl)pyruvate + L-Glutamate (R00734, EC 2.6.1.1). Catalysed by aspartate aminotransferase: NKF27_11950.
- Homogentisate => 4-Maleylacetoacetate. Homogentisate + Oxygen <=> 4-Maleylacetoacetate (R02519, EC 1.13.11.5). Catalysed by homogentisate 1,2-dioxygenase: hmgA (NKF27_00370).
- 4-Maleylacetoacetate <=> 4-Fumarylacetoacetate (R03181, EC 5.2.1.2). Catalysed by maleylacetoacetate isomerase: maiA (NKF27_00360).
- 3,4-Dihydroxyphenylethyleneglycol <=> 3,4-Dihydroxymandelaldehyde. 3,4-Dihydroxyphenylethyleneglycol + NAD+ <=> 3,4-Dihydroxymandelaldehyde + NADH + H+ (R04880, EC 1.1.1.1). Catalysed by acetaldehyde dehydrogenase / alcohol dehydrogenase: adhE (NKF27_02195); alcohol dehydrogenase, propanol-preferring: adhP (NKF27_15660).

The pathway described above: Tyrosine metabolism - Halomonas sp. DN3
KEGG pathway hadn00350
Class: Metabolism > Amino acid metabolism
